Cacetobut_824Reg_glyc (ErlonMendes/Engenharia-Quimica-MATLAB): Transport
Organism: Clostridium acetobutylicum ATCC 824
78 reactions and 117 genes.

reaction | equation | compartment | EC | gene rule | PMID
phosphate transport via ABC system | ATP [cytosol] + H2O [cytosol] + Phosphate [extracellular space] → ADP [cytosol] + H+ [cytosol] + 2 Phosphate [cytosol] | several | 3.6.3.27 | CAC1708 and CAC1707 and CAC1706 and CAC1705 and CAC1709 | -
phosphate transport in via three Na+ symporter | Phosphate [extracellular space] + 3 Sodium [extracellular space] → Phosphate [cytosol] + 3 Sodium [cytosol] | several | - | CAC3093 and CAC3094 | -
potassium transport via KDP system | ATP [cytosol] + H2O [cytosol] + potassium [extracellular space] → ADP [cytosol] + H+ [cytosol] + Phosphate [cytosol] + potassium [cytosol] | several | - | CAC3680 and CAC3681 and CAC3682 | -
potassium transport via voltage-gated ion channel | potassium [extracellular space] ⇌ potassium [cytosol] | several | - | CAC1317 | -
molybdate transport via ABC system | ATP [cytosol] + H2O [cytosol] + Molybdate [extracellular space] → ADP [cytosol] + H+ [cytosol] + Phosphate [cytosol] + Molybdate [cytosol] | several | 3.6.3.29 | CAC0280 and CAC0281 | -
nickel transport via ABC system | ATP [cytosol] + H2O [cytosol] + nickel [extracellular space] → ADP [cytosol] + H+ [cytosol] + Phosphate [cytosol] + nickel [cytosol] | several | 3.6.3.24 | CAC0771 and CAC0772 and CAC0773 | -
zinc transport via ABC system | ATP [cytosol] + H2O [cytosol] + Zinc [extracellular space] → ADP [cytosol] + H+ [cytosol] + Phosphate [cytosol] + Zinc [cytosol] | several | 3.6.3.5 | CAC1593 and CAC2878 and CAC2877 | -
iron (II) transport via ABC system | ATP [cytosol] + H2O [cytosol] + Fe2+ [extracellular space] → ADP [cytosol] + H+ [cytosol] + Phosphate [cytosol] + Fe2+ [cytosol] | several | - | (CAC0448 or CAC1031 or CAC0447) and CAC1030 | -
Glycerol 3-phosphate transport via ABC system | ATP [cytosol] + H2O [cytosol] + Glycerol 3-phosphate [extracellular space] → ADP [cytosol] + H+ [cytosol] + Phosphate [cytosol] + Glycerol 3-phosphate [cytosol] | several | - | CAC0429 and CAC0427 and CAC0428 | -
iron (III) transport via ABC system | ATP [cytosol] + H2O [cytosol] + Fe3+ [extracellular space] → ADP [cytosol] + H+ [cytosol] + Phosphate [cytosol] + Fe3+ [cytosol] | several | 3.6.3.30 | CAC1988 and CAC1989 and CAC1990 | -
L-glutamine transport via ABC system | ATP [cytosol] + H2O [cytosol] + L-Glutamine [extracellular space] → ADP [cytosol] + H+ [cytosol] + Phosphate [cytosol] + L-Glutamine [cytosol] | several | 3.6.3.21 | CAC0111 and CAC0112 | -
maltose transport via ABC system | ATP [cytosol] + H2O [cytosol] + Maltose [extracellular space] → ADP [cytosol] + H+ [cytosol] + Phosphate [cytosol] + Maltose [cytosol] | several | 3.6.3.19 | CAC3237 | -
putrescine transport via ABC system | ATP [cytosol] + H2O [cytosol] + Putrescine [extracellular space] → ADP [cytosol] + H+ [cytosol] + Phosphate [cytosol] + Putrescine [cytosol] | several | 3.6.3.31 | CAC0837 and CAC0838 and CAC0839 and CAC0840 | -
spermidine transport via ABC system | ATP [cytosol] + H2O [cytosol] + Spermidine [extracellular space] → ADP [cytosol] + H+ [cytosol] + Phosphate [cytosol] + Spermidine [cytosol] | several | 3.6.3.31 | CAC0837 and CAC0838 and CAC0839 and CAC0840 | -
D-methionine transport via ABC system | ATP [cytosol] + H2O [cytosol] + D-Methionine [extracellular space] → ADP [cytosol] + H+ [cytosol] + Phosphate [cytosol] + D-Methionine [cytosol] | several | - | CAC0984 and CAC0985 and CAC0986 | -
mannitol transport via PEP:Pyr PTS | Phosphoenolpyruvate [cytosol] + D-Mannitol [extracellular space] → Pyruvate [cytosol] + D-Mannitol 1-phosphate [cytosol] | several | - | (CAC0156 or CAC0233) and CAC0154 | -
pyruvate transport in via proton symport | H+ [extracellular space] + Pyruvate [extracellular space] ⇌ H+ [cytosol] + Pyruvate [cytosol] | several | - | - | -
D-mannose transport via PEP:Pyr PTS | Phosphoenolpyruvate [cytosol] + D-Mannose [extracellular space] → Pyruvate [cytosol] + D-Mannose 6-phosphate [cytosol] | several | - | CAC1457 and CAP0066 and (CAP0067 or CAC1459) and CAP0068 | -
sucrose transport via PEP:Pyr PTS | Phosphoenolpyruvate [cytosol] + Sucrose [extracellular space] → Pyruvate [cytosol] + Sucrose 6-phosphate [cytosol] | several | - | ScrA | -
D-glucose transport via PEP:Pyr PTS | Phosphoenolpyruvate [cytosol] + alpha D-Glucose [extracellular space] → alpha-D-glucose 6-phosphate [cytosol] + Pyruvate [cytosol] | several | - | CAC0570 and CAC3425 and CAC1354 and CAC2995 and CAC3427 | -
N-Acetyl-D-glucosamine transport via PEP:Pyr PTS | Phosphoenolpyruvate [cytosol] + N-Acetyl-D-glucosamine [extracellular space] → Pyruvate [cytosol] + N-Acetyl-D-glucosamine 6-phosphate [cytosol] | several | - | CAC1353 and CAC1354 | -
D-fructose transport via PEP:Pyr PTS | Phosphoenolpyruvate [cytosol] + D-Fructose [extracellular space] → Pyruvate [cytosol] + D-Fructose 1-phosphate [cytosol] | several | - | CAC0233 and CAC1458 and CAC0234 and (CAC1459 or CAP0067) and CAC1460 | -
maltose transport via PEP:Pyr PTS | Phosphoenolpyruvate [cytosol] + Maltose [extracellular space] → Pyruvate [cytosol] + Maltose 6'-phosphate [cytosol] | several | - | MalX and CAC0570 and CAC1354 and CAC2995 and CAC3427 | -
maltose-6'-phosphate glucosidase | H2O + Maltose 6'-phosphate → alpha D-Glucose + alpha-D-glucose 6-phosphate | cytosol | 3.2.1.122 | CAC0533 or CAC3426 | -
cellobiose transport via PEP:Pyr PTS | Phosphoenolpyruvate [cytosol] + cellobiose [extracellular space] → Pyruvate [cytosol] + 6-Phospho-beta-D-glucosyl-(1,4)-D-glucose [cytosol] | several | - | CAC0384 and CAC0383 and CAC0386 | -
Lactose transport out via PEP:Pyr PTS | Phosphoenolpyruvate [cytosol] + Lactose [extracellular space] → Pyruvate [cytosol] + L-Lactate [cytosol] | several | - | CAC2964 and CAC2965 | -
D-glucoside transport via PEP:Pyr PTS | Phosphoenolpyruvate [cytosol] + D-Glucoside [extracellular space] → Pyruvate [cytosol] + D-Glucoside [cytosol] | several | - | CAC1407 | -
sulfate transport via ABC system | ATP [cytosol] + H2O [cytosol] + Sulfate [extracellular space] → ADP [cytosol] + H+ [cytosol] + Phosphate [cytosol] + Sulfate [cytosol] | several | 3.6.3.25 | CAC0106 and CAC0107 and CAC0108 | -
nitrate transport via ABC system | ATP [cytosol] + H2O [cytosol] + Nitrate [extracellular space] → ADP [cytosol] + H+ [cytosol] + Phosphate [cytosol] + Nitrate [cytosol] | several | - | CAC0618 and CAC0619 and CAC0620 | -
glycerol transport in/out via diffusion reversible | Glycerol [cytosol] ⇌ Glycerol [extracellular space] | several | - | CAC0770 or CAC1319 | -
magnesium transport in/out via permease (no H+) | Mg [cytosol] ⇌ Mg [extracellular space] | several | - | CAC0684 or CAC0294 or CAC1852 | -
ammonium transport via diffusion | Ammonium [extracellular space] ⇌ Ammonium [cytosol] | several | - | CAC0682 | -
arbutin transport via PEP:Pyr PTS | Phosphoenolpyruvate [cytosol] + Arbutin C12H16O7 [extracellular space] → Pyruvate [cytosol] + Arbutin 6-phosphate [cytosol] | several | - | CAC0532 | -
L-lysine transport out via proton antiport reversible | L-Lysine [cytosol] + H+ [extracellular space] ⇌ H+ [cytosol] + L-Lysine [extracellular space] | several | - | CAC3164 and CAC3347 and CAC2593 | -
ethanolamine transport in/out via proton symport | H+ [extracellular space] + Ethanolamine [extracellular space] ⇌ H+ [cytosol] + Ethanolamine [cytosol] | several | - | CAC2719 | -
chlorideion transport out via diffusion | Chloride [extracellular space] ⇌ Chloride [cytosol] | several | - | CAC0442 | -
sodium transport out via proton antiport | H+ [extracellular space] + Sodium [cytosol] → H+ [cytosol] + Sodium [extracellular space] | several | - | CAC0444 or CAP0140 | -
L-glutamate transport in via proton symport | H+ [extracellular space] + L-Glutamate [extracellular space] → H+ [cytosol] + L-Glutamate [cytosol] | several | - | CAC1783 | -
Na+/glutamate symport | Sodium [extracellular space] + L-Glutamate [extracellular space] → L-Glutamate [cytosol] + Sodium [cytosol] | several | - | CAC1783 | -
Na+/malate symporter | Sodium [extracellular space] + Malonyl-[acyl-carrier protein] [extracellular space] → Malonyl-[acyl-carrier protein] [cytosol] + Sodium [cytosol] | several | - | CAC1590 | -
2-oxoglutarate transport in via proton symport | Sodium [extracellular space] + 2-Oxoglutarate [extracellular space] → 2-Oxoglutarate [cytosol] + Sodium [cytosol] | several | - | CAC1590 | -
formate transport in via proton symport | H+ [extracellular space] + Formate [extracellular space] ⇌ H+ [cytosol] + Formate [cytosol] | several | - | CAC1512 | -
D-gluconate transport via proton symport | H+ [extracellular space] + D-Gluconate [extracellular space] → H+ [cytosol] + D-Gluconate [cytosol] | several | - | CAC2835 or CAC3605 | -
D-xylose transport in via proton symport | H+ [extracellular space] + D-Xylose [extracellular space] → H+ [cytosol] + D-Xylose [cytosol] | several | - | CAC0694 or CAC3422 or CAC3451 | -
xanthine transport in/out via proton symport | H+ [extracellular space] + Xanthine [extracellular space] ⇌ H+ [cytosol] + Xanthine [cytosol] | several | - | CAC0872 or CAC2772 or CAC2820 | -
uracil transport in/out via proton symport | H+ [extracellular space] + Uracil [extracellular space] ⇌ H+ [cytosol] + Uracil [cytosol] | several | - | CAC2112 or CAC2772 or CAC2820 | -
manganese transport in via proton symport | H+ [extracellular space] + Mn2+ [extracellular space] → H+ [cytosol] + Mn2+ [cytosol] | several | - | CAC0628 or CAC685 or CAC3329 or CAP0063 | -
L-threonine transport in via proton symport | H+ [extracellular space] + L-Threonine [extracellular space] ⇌ H+ [cytosol] + L-Threonine [cytosol] | several | - | CAC2265 | -
D-ribose transport via ABC system | ATP [cytosol] + H2O [cytosol] + D-Ribose [extracellular space] → ADP [cytosol] + H+ [cytosol] + Phosphate [cytosol] + D-Ribose [cytosol] | several | 3.6.3.17 | CAC1453 | -
ferrichrome transport via ABC system | ATP [cytosol] + H2O [cytosol] + Ferrichrome [extracellular space] → ADP [cytosol] + H+ [cytosol] + Phosphate [cytosol] + Ferrichrome [cytosol] | several | - | (CAC0788 or CAC0789) and CAC0790 and CAC0791 | -
glycine betaine transport via ABC system | ATP [cytosol] + H2O [cytosol] + Glycine betaine [extracellular space] → ADP [cytosol] + H+ [cytosol] + Phosphate [cytosol] + Glycine betaine [cytosol] | several | - | (CAC1473 or CAC1474 or CAC1476) and CAC1475 | -
proline betaine transport in via ABC system | ATP [cytosol] + H2O [cytosol] + proline betaine [extracellular space] → ADP [cytosol] + H+ [cytosol] + Phosphate [cytosol] + proline betaine [cytosol] | several | 3.6.3.32 | (CAC1473 or CAC1474 or CAC1476) and CAC1475 | -
glycine  transport via ABC system | ATP [cytosol] + H2O [cytosol] + Glycine [extracellular space] → ADP [cytosol] + H+ [cytosol] + Phosphate [cytosol] + Glycine [cytosol] | several | - | CAC2849 and CAC2850 | -
L-proline transport via ABC system | ATP [cytosol] + H2O [cytosol] + L-Proline [extracellular space] → ADP [cytosol] + H+ [cytosol] + Phosphate [cytosol] + L-Proline [cytosol] | several | - | CAC2849 and CAC2850 | -
sodium transport out via ABC system | ATP [cytosol] + H2O [cytosol] + Sodium [cytosol] → ADP [cytosol] + H+ [cytosol] + Phosphate [cytosol] + Sodium [extracellular space] | several | 3.6.3.15, 3.6.3.7 | CAC3550 and CAC3551 | -
4-Aminobenzoate transport via symport | H+ [extracellular space] + 4-Aminobenzoate [extracellular space] ⇌ H+ [cytosol] + 4-Aminobenzoate [cytosol] | several | - | - | -
Biotin uptake | H+ [extracellular space] + Biotin [extracellular space] ⇌ H+ [cytosol] + Biotin [cytosol] | several | - | - | -
H2O transport via diffusion | H2O [extracellular space] ⇌ H2O [cytosol] | several | - | - | -
H2 transport via diffusion | Hydrogen [cytosol] ⇌ Hydrogen [extracellular space] | several | - | - | -
CO2 transport out via diffusion | CO2 [cytosol] ⇌ CO2 [extracellular space] | several | - | - | -
L-lactate reversible transport via proton symport | H+ [extracellular space] + D-Lactate [extracellular space] ⇌ H+ [cytosol] + D-Lactate [cytosol] | several | - | - | -
acetate transport in/out via proton symport | H+ [extracellular space] + Acetate [extracellular space] ⇌ H+ [cytosol] + Acetate [cytosol] | several | - | - | -
Butyrate transport via proton symport, reversible | H+ [extracellular space] + Butyrate (n-C4:0) [extracellular space] ⇌ H+ [cytosol] + Butyrate (n-C4:0) [cytosol] | several | - | - | -
ethanol transport in/out via diffusion | Ethanol [extracellular space] ⇌ Ethanol [cytosol] | several | - | - | -
Butanol export (diffusion) | butanol [extracellular space] ⇌ butanol [cytosol] | several | - | - | -
Acetone export (diffusion) | Acetone [extracellular space] ⇌ Acetone [cytosol] | several | - | - | -
Acetoin export (diffusion) | (R)-Acetoin [extracellular space] ⇌ (R)-Acetoin [cytosol] | several | - | - | -
2 propanol export (diffusion) | 2-Propanol [extracellular space] ⇌ 2-Propanol [cytosol] | several | - | - | -
Nitrogen exchange, diffusion | nitrogen [extracellular space] ⇌ nitrogen [cytosol] | several | - | - | -
D-lactate reversible transport via proton symport | H+ [extracellular space] + Lactose-6-phosphate [extracellular space] ⇌ H+ [cytosol] + Lactose-6-phosphate [cytosol] | several | - | - | -
a_37 | Glycolaldehyde [cytosol] ⇌ Glycolaldehyde [extracellular space] | several | - | - | -
L-asparagine transport in via proton symport | H+ [extracellular space] + L-Asparagine [extracellular space] ⇌ H+ [cytosol] + L-Asparagine [cytosol] | several | - | - | -
Cobalt transport via ABC system | ATP [cytosol] + H2O [cytosol] + Co2+ [extracellular space] → ADP [cytosol] + H+ [cytosol] + Phosphate [cytosol] + Co2+ [cytosol] | several | - | CAC0771 and CAC0772 and CAC0773 | -
cobalt transport via diffusion | Co2+ [cytosol] ⇌ Co2+ [extracellular space] | several | - | CAC0294 or CAC1852 | -
calcium influx  via ABC system | ATP [cytosol] + H2O [cytosol] + Calcium [extracellular space] → ADP [cytosol] + H+ [cytosol] + Phosphate [cytosol] + Calcium [cytosol] | several | 3.6.3, 3.6.3.8 | CAC1269 | -
calcium efflux  via ABC system | ATP [cytosol] + H2O [cytosol] + Calcium [cytosol] → ADP [cytosol] + H+ [cytosol] + Phosphate [cytosol] + Calcium [extracellular space] | several | 3.6.3, 3.6.3.8 | CAC1269 | -
nitrite transport out via proton antiport | H+ [extracellular space] + Nitrite [cytosol] → H+ [cytosol] + Nitrite [extracellular space] | several | - | CAC1512 | -
nitrite transport in via proton symport | H+ [extracellular space] + Nitrite [extracellular space] → H+ [cytosol] + Nitrite [cytosol] | several | - | CAC1512 | -

Genes: CAC1708, CAC1707, CAC1706, CAC1705, CAC1709, CAC3093, CAC3094, CAC3680, CAC3681, CAC3682, CAC1317, CAC0533, CAC3426, CAC0280, CAC0281, CAC0771, CAC0772, CAC0773, CAC1593, CAC2878, CAC2877, CAC0448, CAC1031, CAC0447, CAC1030, CAC0429, CAC0427, CAC0428, CAC1988, CAC1989, CAC1990, CAC0111, CAC0112, CAC3237, CAC0837, CAC0838, CAC0839, CAC0840, CAC0984, CAC0985, CAC0986, CAC0156, CAC0233, CAC0154, CAC1457, CAP0066, CAP0067, CAC1459, CAP0068, ScrA, CAC0570, CAC3425, CAC1354, CAC2995, CAC3427, CAC1353, CAC1458, CAC0234, CAC1460, MalX, CAC0384, CAC0383, CAC0386, CAC2964, CAC2965, CAC1407, CAC0106, CAC0107, CAC0108, CAC0618, CAC0619, CAC0620, CAC0770, CAC1319, CAC0684, CAC0294, CAC1852, CAC1269, CAC0682, CAC0532, CAC3164, CAC3347, CAC2593, CAC2719, CAC0442, CAC0444, CAP0140, CAC1783, CAC1590, CAC1512, CAC2835, CAC3605, CAC0694, CAC3422, CAC3451, CAC0872, CAC2772, CAC2820, CAC2112, CAC0628, CAC685, CAC3329, CAP0063, CAC2265, CAC1453, CAC0788, CAC0789, CAC0790, CAC0791, CAC1473, CAC1474, CAC1476, CAC1475, CAC2849, CAC2850, CAC3550, CAC3551